Vitamin B12 metabolism in Clostridium clariflavum DSM 19732
Subsystem of AGORA 1.03 Clostridium clariflavum DSM 19732, a genome-scale metabolic model of Clostridium clariflavum DSM 19732. It holds 32 reactions and 41 genes.

- ATP + Cobinamide + H+ <-> Adenosyl cobinamide + triphosphate(5-) in the cytosol. Cobinamide adenyltransferase (EC 2.5.1.17), encoded by g.27460.CDS.2531 or g.27460.CDS.3115.
- Adenosyl cobinamide + ATP -> Adenosyl cobinamide phosphate + ADP + H+ in the cytosol. Adenosyl cobinamide kinase (EC 2.7.1.156), encoded by g.27460.CDS.3712 or g.27460.CDS.2545.
- Adenosyl cobinamide phosphate + GTP + H+ -> Adenosine-GDP-cobinamide + Diphosphate in the cytosol. Adenosyl cobinamide phosphate guanyltransferase (EC 2.7.7.62), encoded by 720554.3.peg.3039.
- Adenosine-GDP-cobinamide + N1-(alpha-D-ribosyl)-5,6-dimethylbenzimidazole -> Adenosylcobalamin + GMP + H+ in the cytosol. Adenosylcobalamin 5-phosphate synthase (EC 2.7.8.26), encoded by 720554.3.peg.3038.
- Adenosyl cobinamide + GTP -> Adenosyl cobinamide phosphate + GDP + H+ in the cytosol. Adenosyl cobinamide kinase (GTP), encoded by g.27460.CDS.3712 or g.27460.CDS.2545.
- S-Adenosyl-L-methionine + Precorrin 3B -> S-Adenosyl-L-homocysteine + 3 H+ + Precorrin 4 in the cytosol. precorrin-3B C17-methyltransferase (EC 2.1.1.131), encoded by g.27460.CDS.3037.
- S-Adenosyl-L-methionine + Precorrin 1 <-> S-Adenosyl-L-homocysteine + dihydrosirohydrochlorin in the cytosol. S adenosyl L methionine precorrin 1 C methyltransferase, encoded by g.27460.CDS.1848 or g.27460.CDS.3741.
- S-Adenosyl-L-methionine + Uroporphyrinogen III <-> S-Adenosyl-L-homocysteine + H+ + Precorrin 1 in the cytosol. S adenosyl L methionine uroporphyrinogen III C methyltransferase, encoded by g.27460.CDS.1848 or g.27460.CDS.3741.
- S-Adenosyl-L-methionine + dihydrosirohydrochlorin -> S-Adenosyl-L-homocysteine + H+ + Precorrin 3 A in the cytosol. precorrin-2 C20-methyltransferase (EC 2.1.1.130), encoded by g.27460.CDS.3491.
- Co2+ + dihydrosirohydrochlorin -> cobalt-precorrin 2 + 3 H+ in the cytosol. sirohydrochlorin cobaltochelatase (EC 4.99.1.3), encoded by 720554.3.peg.1879 or 720554.3.peg.3765.
- S-Adenosyl-L-methionine + cobalt-precorrin 2 -> S-Adenosyl-L-homocysteine + cobalt-precorrin 3 + H+ in the cytosol. precorrin-2 C20-methyltransferase (EC 2.1.1.151), encoded by 720554.3.peg.3775.
- S-Adenosyl-L-methionine + cobalt-precorrin 3 -> S-Adenosyl-L-homocysteine + cobalt-precorrin 4 in the cytosol. precorrin-3B C17-methyltransferase (EC 2.1.1.131), encoded by 720554.3.peg.3771 or 720554.3.peg.3773.
- S-Adenosyl-L-methionine + cobalt-precorrin 4 -> S-Adenosyl-L-homocysteine + cobalt-precorrin 5 + H+ in the cytosol. precorrin-4 C11-methyltransferase (EC 2.1.1.133), encoded by 720554.3.peg.3774.
- cobalt-precorrin 5 + H2O -> acetaldehyde + Cobalt-precorrin-5b + H+ in the cytosol. Precorrin-5 C1-methyltransferase, step 1, encoded by g.27460.CDS.3789.
- S-Adenosyl-L-methionine + Cobalt-precorrin-5b -> S-Adenosyl-L-homocysteine + cobalt-precorrin 6 in the cytosol. Precorrin-5 C1-methyltransferase, step 2, encoded by g.27460.CDS.3950.
- cobalt-precorrin 6 + H+ + NADPH -> cobalt-dihydro-precorrin 6 + NADP+ in the cytosol. precorrin-6A reductase (EC 1.3.1.54), encoded by 720554.3.peg.3770.
- 2 S-Adenosyl-L-methionine + cobalt-dihydro-precorrin 6 -> 2 S-Adenosyl-L-homocysteine + CO2 + cobalt-precorrin 8 + H+ in the cytosol. precorrin-6Y C5,15-methyltransferase (decarboxylating) (EC 2.1.1.132), encoded by 720554.3.peg.3764.
- cobalt-precorrin 8 <-> Cobyrinate in the cytosol. precorrin-8X methylmutase (EC 5.4.99.60), encoded by 720554.3.peg.3758.
- 2 ATP + Cobyrinate + 2 L-glutamine + H2O -> 2 ADP + Cob(II)yrinate a,c diamide + 2 L-glutamate(1-) + H+ + Diphosphate in the cytosol. Cob(II)yrinate a,c-diamide synthase (glutamine-hydrolysing), encoded by 720554.3.peg.3763 or 720554.3.peg.3996.
- 2 Cob(II)yrinate a,c diamide + NADH -> 2 Cob(I)yrinate a,c diamide + H+ + NAD+ in the cytosol. cob(II)yrinic acid a,c-diamide reductase, encoded by 720554.3.peg.2532 or 720554.3.peg.3759.
- ATP + Cob(I)yrinate a,c diamide + H+ -> Adenosyl cobyrinate diamide + triphosphate(5-) in the cytosol. cob(I)yrinic acid a,c-diamide adenosyltransferase (EC 2.5.1.17), encoded by 720554.3.peg.2532 or 720554.3.peg.3759.
- Adenosyl cobyrinate diamide + 4 ATP + 4 L-glutamine + 4 H2O -> adenosyl-cobyric acid + 4 ADP + 4 L-glutamate(1-) + 4 H+ + 4 phosphate in the cytosol. adenosylcobyric acid synthase (glutamine-hydrolysing) (EC 6.3.5.10), no gene assigned.
- adenosyl-cobyric acid + 1-Aminopropan-2-ol + ATP -> Adenosyl cobinamide + ADP + H+ + phosphate in the cytosol. adenosylcobinamide-phosphate synthase (EC 6.3.1.10), encoded by g.27460.CDS.3120 or g.27460.CDS.3556.
- adenosyl-cobyric acid + D-1-Aminopropan-2-ol O-phosphate + ATP -> Adenosyl cobinamide phosphate + ADP + H+ + phosphate in the cytosol. adenosylcobinamide-phosphate synthase (EC 6.3.1.10), encoded by 720554.3.peg.3040 or 720554.3.peg.3762.
- S-Adenosyl-L-methionine + Precorrin 4 -> S-Adenosyl-L-homocysteine + H+ + Precorrin 5 in the cytosol. precorrin-4 C11-methyltransferase (EC 2.1.1.133), encoded by g.27460.CDS.3313.
- H+ + NADPH + Precorrin 6A -> NADP+ + Precorrin 6B in the cytosol. precorrin-6A reductase (EC 1.3.1.54), encoded by g.27460.CDS.3163.
- 2 S-Adenosyl-L-methionine + Precorrin 6B -> 2 S-Adenosyl-L-homocysteine + CO2 + 2 H+ + Precorrin 8 in the cytosol. precorrin-6Y C5,15-methyltransferase (decarboxylating) (EC 2.1.1.132), encoded by g.27460.CDS.3213 or g.27460.CDS.3213.
- H+ + Precorrin 8 -> Hydrogenobyrinate in the cytosol. precorrin-8X methylmutase (EC 5.4.99.61), encoded by g.27460.CDS.3002.
- 2 ATP + 2 L-glutamine + H2O + Hydrogenobyrinate -> 2 ADP + 2 L-glutamate(1-) + H+ + Hydrogenobyrinate a,c diamide + Diphosphate in the cytosol. Hydrogenobyrinate  <=> Hydrogenobyrinate a,c diamide, encoded by g.27460.CDS.3328 or g.27460.CDS.3216.
- N1-(5-Phospho-alpha-D-ribosyl)-5,6-dimethylbenzimidazole + H2O -> phosphate + N1-(alpha-D-ribosyl)-5,6-dimethylbenzimidazole in the cytosol. alpha-ribazole 5-phosphate phosphatase (EC 3.1.3.73), encoded by g.27460.CDS.3716 or g.27460.CDS.2513 or g.27460.CDS.1486.
- Co2+ + sirohydrochlorin -> cobalt-precorrin 2 + H+ in the cytosol. sirohydrochlorin cobaltochelatase, irreversible, encoded by g.27460.CDS.1277 or g.27460.CDS.3069.
- H+ + L-Threonine O-3-phosphate -> D-1-Aminopropan-2-ol O-phosphate + CO2 in the cytosol. threonine-phosphate decarboxylase, encoded by g.27460.CDS.3536.

Genes: 720554.3.peg.3039, g.27460.CDS.3120, g.27460.CDS.3556, 720554.3.peg.3040, 720554.3.peg.3762, g.27460.CDS.3712, g.27460.CDS.2545, 720554.3.peg.3038, g.27460.CDS.2531, g.27460.CDS.3115, 720554.3.peg.3775, 720554.3.peg.3771, 720554.3.peg.3773, 720554.3.peg.3774, g.27460.CDS.3789, g.27460.CDS.3950, 720554.3.peg.3764, 720554.3.peg.3770, 720554.3.peg.3758, 720554.3.peg.2532, 720554.3.peg.3759, 720554.3.peg.3763, 720554.3.peg.3996, g.27460.CDS.1848, g.27460.CDS.3741, g.27460.CDS.3313, g.27460.CDS.3037, g.27460.CDS.3491, g.27460.CDS.3163, g.27460.CDS.3213, g.27460.CDS.3002, g.27460.CDS.3328, g.27460.CDS.3216, g.27460.CDS.3716, g.27460.CDS.2513, g.27460.CDS.1486, 720554.3.peg.1879, 720554.3.peg.3765, g.27460.CDS.1277, g.27460.CDS.3069, g.27460.CDS.3536